Glutathione metabolism in Escherichia coli MS 84 1
Subsystem of AGORA2 Escherichia coli MS 84 1, a genome-scale metabolic model of Escherichia coli MS 84 1, version 2.01. It holds 11 reactions and 24 genes.

- L-cysteinylglycine + H2O => L-cysteine + Glycine in the cytosol. Alanyl Aminopeptidase (Cys-Gly) (EC 3.4.11.1, 3.4.11.2, 3.4.11.23, 3.4.13.-, 3.4.13.18), encoded by (HMPREF9536_RS23950 or WP_001018194.1) or HMPREF9536_RS07465 or HMPREF9536_RS19475 or HMPREF9536_RS20385 or HMPREF9536_RS21770 or HMPREF9536_RS03030 or (HMPREF9536_RS14590 or WP_000133574.1) or (HMPREF9536_RS10645 or HMPREF9536_RS03030). Rhea 28786; KEGG R00899; MetaNetX MNXR95828.
- ATP + L-cysteine + L-glutamate => ADP + gamma-L-Glutamyl-L-cysteine + H+ + phosphate in the cytosol. Gamma-Glutamylcysteine Synthetase (EC 6.3.2.2), encoded by WP_000611802.1 or WP_001130654.1 or HMPREF9536_RS04540. Rhea 13288; KEGG R00894; MetaNetX MNXR100074.
- ATP + gamma-L-Glutamyl-L-cysteine + Glycine => ADP + Reduced glutathione + H+ + phosphate in the cytosol. Glutathione Synthetase (EC 6.3.2.3), encoded by HMPREF9536_RS05935 or WP_000593273.1. Rhea 13560; KEGG R00497; MetaNetX MNXR100450.
- 15(S)-HPETE(1-) + 2 Reduced glutathione <=> Oxidized glutathione + H2O + (15S)-15-Hydroxy-5,8,11-cis-13-trans-eicosatetraenoate in the cytosol. Glutathione: 15-HPETE oxidoreductase, encoded by WP_001154183.1 or HMPREF9536_RS13470.
- 2 Reduced glutathione + NADP+ <=> Oxidized glutathione + H+ + NADPH in the cytosol. glutathione disulfide reductase (EC 1.8.1.7), encoded by WP_000160808.1 or HMPREF9536_RS02285. MetaNetX MNXR2826.
- 2 Reduced glutathione + Hydrogen peroxide => Oxidized glutathione + 2 H2O in the cytosol. Glutathione Peroxidase (EC 1.11.1.9), encoded by (WP_001154183.1 or HMPREF9536_RS13470) or (HMPREF9536_RS13470 or WP_001154183.1). MetaNetX MNXR2828.
- 5-oxoprolinate + ATP + 2 H2O => ADP + L-glutamate + H+ + phosphate in the cytosol. 5-Oxoproline Amidohydrolase (ATP-Hydrolysing) (Ir) (EC 3.5.2.9), encoded by WP_000105566.1 or HMPREF9536_RS05885. MetaNetX MNXR33124.
- L-3-Cyanoalanine + L-glutamate + H+ <=> gamma-Glutamyl-beta-cyanoalanine + H2O in the cytosol. (5-Glutamyl)-peptide:amino-acid 5-glutamyltransferase (EC 2.3.2.2), encoded by HMPREF9536_RS02025 or WP_000595084.1. MetaNetX MNXR74185.
- L-3-Cyanoalanine + L-glutamate + 2 H+ => gamma-Glutamyl-3-aminopropiononitrile + CO2 + H2O in the cytosol. (5-Glutamyl)-peptide:amino-acid 5-glutamyltransferase (EC 2.3.2.2), encoded by HMPREF9536_RS02025 or WP_000595084.1. MetaNetX MNXR79647.
- L-cysteinylglycine + L-glutamate => Reduced glutathione + H2O in the cytosol. Gamma-glutamyltransferase (EC 2.3.2.2), encoded by HMPREF9536_RS02025 or WP_000595084.1. MetaNetX MNXR31648.
- N1,N8-Bis(glutathionyl)spermidine + Hydroperoxide <=> H2O + ROH + Trypanothione disulfide in the cytosol. trypanothione:hydroperoxide oxidoreductase, encoded by WP_001068682.1.